One carbon pool by folate in Gardnerella pickettii 00703Bmash
Subsystem of 698958.3 (emmamglass/Gardnerella_Pangenome), a genome-scale metabolic model of Gardnerella pickettii 00703Bmash. It holds 14 reactions and 9 genes.
The model file names no subsystems; reactions are grouped by the subsystem or pathway that their identifiers have in BiGG, VMH, KEGG or MetaCyc, so a group may be only a fragment of its pathway.
Gene identifiers with a prefix, such as lpil:LIP_0154, appear to be sequence matches in KEGG and can belong to other species.

1. 5-Formyltetrahydrofolate Cyclo-Ligase, EC 6.3.3.2
   ATP + 5-Formyltetrahydrofolate -> ADP + Phosphate + 5-10-Methenyltetrahydrofolate  (cytosol)
   Genes: lpil:LIP_0154

2. Methenyltetrahydrofolate Cyclohydrolase, EC 3.5.4.9
   H+ + 10-Formyltetrahydrofolate <-> 5-10-Methenyltetrahydrofolate + H2O  (cytosol)
   Genes: gvg:HMPREF0421_20985

3. Methylenetetrahydrofolate Dehydrogenase (Nadp+), EC 1.5.1.5
   NADPH + 5-10-Methenyltetrahydrofolate <-> NADP + 5-10-Methylenetetrahydrofolate  (cytosol)
   Genes: gvg:HMPREF0421_20985

4. 5-Methyltetrahydrofolate:Nad+ Oxidoreductase, EC 1.5.1.20
   5-10-Methylenetetrahydrofolate + NADH + H+ <-> 5-Methyltetrahydrofolate + NAD  (cytosol)
   Genes: gvh:HMPREF9231_0818

5. 5,10-methylenetetrahydrofolate reductase (FADH)-(NADP), EC 1.5.1.20
   NADPH + H+ + 5-10-Methylenetetrahydrofolate <-> NADP + 5-Methyltetrahydrofolate  (cytosol)
   Genes: gvh:HMPREF9231_0818

6. N2-Formyl-N1-(5-phospho-D-ribosyl)glycinamide formyltransferase, EC 2.1.2.2
   N-Formyl-GAR + 2 H+ + Tetrahydrofolate <-> H2O + 5-10-Methenyltetrahydrofolate + GAR  (cytosol)
   Genes: gvg:HMPREF0421_20872

7. 5,6,7,8-Tetrahydrofolate:Nadp+ Oxidoreductase, EC 1.5.1.3
   Folate + 2 NADPH + 2 H+ <-> Tetrahydrofolate + 2 NADP  (cytosol)
   Genes: gvg:HMPREF0421_20548

8. 5,6,7,8-tetrahydrofolate:NADP+ oxidoreductase, EC 1.5.1.3
   NADP + Tetrahydrofolate <-> NADPH + H+ + Dihydrofolate  (cytosol)
   Genes: gvg:HMPREF0421_20548

9. Dihydrofolate:NAD+ oxidoreductase, EC 1.5.1.3
   Dihydrofolate + NAD <-> NADH + H+ + Folate  (cytosol)
   Genes: gvg:HMPREF0421_20548

10. 5,6,7,8-Tetrahydrofolate:NAD+ oxidoreductase, EC 1.5.1.3
   2 NAD + Tetrahydrofolate <-> 2 NADH + 2 H+ + Folate  (cytosol)
   Genes: gvg:HMPREF0421_20548

11. Dihydrofolate:NADP+ oxidoreductase, EC 1.5.1.3
   NADP + Dihydrofolate <-> NADPH + H+ + Folate  (cytosol)
   Genes: gvg:HMPREF0421_20548

12. 5,6,7,8-Tetrahydrofolate:NAD+ oxidoreductase, EC 1.5.1.3
   NADH + H+ + Dihydrofolate <-> NAD + Tetrahydrofolate  (cytosol)
   Genes: gvg:HMPREF0421_20548

13. 10-Formyltetrahydrofolate:L-methionyl-tRNA N-formyltransferase, EC 2.1.2.9
   10-Formyltetrahydrofolate + L-Methionyl-tRNA <-> N-Formylmethionyl-tRNA + H+ + Tetrahydrofolate  (cytosol)
   Genes: gvg:HMPREF0421_20794 or eat:EAT1b_2867 or tmr:Tmar_0918

14. Formate--Tetrahydrofolate Ligase, EC 6.3.4.3
   ATP + Formate + Tetrahydrofolate <-> ADP + Phosphate + 10-Formyltetrahydrofolate  (cytosol)
   Genes: gvg:HMPREF0421_20275